One subsystem of Path2Models BMID000000142109, a genome-scale metabolic model of Bordetella pertussis (strain ATCC 9797 / DSM 5571 / NCTC 10739 / 18323): 20 reactions and 19 genes.
The model assigns no subsystems; reactions are grouped by the KEGG pathway of their KEGG reaction, so a group may be only a fragment of its pathway. Arrows are two-way because the pipeline did not curate directions.

- CoA + 3-oxohexanoyl-CoA ⇌ acetyl-CoA(4-) + butanoyl-CoA in the intracellular. butanoyl-CoA:acetyl-CoA C-butanoyltransferase (EC 2.3.1.155, 2.3.1.16, 2.3.1.9), encoded by BN118_0419 or BN118_0973 or BN118_1707 or BN118_2069 or BN118_2190 or BN118_3285 or BN118_3323 or BN118_3437. KEGG R01177.
- H(+) + NADH(2-) + 3-oxohexanoyl-CoA ⇌ (S)-3-hydroxyhexanoyl-CoA + NAD(+) in the intracellular. (S)-hydroxyhexanoyl-CoA:NAD+ oxidoreductase (EC 1.1.1.211, 1.1.1.35), encoded by BN118_0970 or BN118_0972 or BN118_3284. KEGG R04748.
- H2O + trans-hex-2-enoyl-CoA ⇌ (S)-3-hydroxyhexanoyl-CoA in the intracellular. (S)-Hydroxyhexanoyl-CoA hydro-lyase (EC 4.2.1.-, 4.2.1.17, 4.2.1.74), encoded by BN118_0253 or BN118_0354 or BN118_0379 or BN118_0535 or BN118_0972. KEGG R04749.
- H(+) + NADH(2-) + 3-oxooctanoyl-CoA ⇌ (S)-3-hydroxyoctanoyl-CoA + NAD(+) in the intracellular. (S)-hydroxyoctanoyl-CoA:NAD+ oxidoreductase (EC 1.1.1.211, 1.1.1.35), encoded by BN118_0970 or BN118_0972 or BN118_3284. KEGG R04745.
- H2O + trans-oct-2-enoyl-CoA ⇌ (S)-3-hydroxyoctanoyl-CoA in the intracellular. (S)-Hydroxyoctanoyl-CoA hydro-lyase (EC 4.2.1.17, 4.2.1.74), encoded by BN118_0253 or BN118_0354 or BN118_0379 or BN118_0535 or BN118_0972. KEGG R04746.
- H(+) + NADH(2-) + 3-oxodecanoyl-CoA ⇌ (S)-3-hydroxydecanoyl-CoA + NAD(+) in the intracellular. (S)-hydroxydecanoyl-CoA:NAD+ oxidoreductase (EC 1.1.1.211, 1.1.1.35), encoded by BN118_0970 or BN118_0972 or BN118_3284. KEGG R04743.
- H2O + trans-dec-2-enoyl-CoA ⇌ (S)-3-hydroxydecanoyl-CoA in the intracellular. (S)-Hydroxydecanoyl-CoA hydro-lyase (EC 4.2.1.17, 4.2.1.74), encoded by BN118_0253 or BN118_0354 or BN118_0379 or BN118_0535 or BN118_0972. KEGG R04744.
- H(+) + NADH(2-) + 3-oxolauroyl-CoA ⇌ (S)-3-hydroxylauroyl-CoA + NAD(+) in the intracellular. (S)-3-hydroxydodecanoyl-CoA:NAD+ oxidoreductase (EC 1.1.1.211, 1.1.1.35), encoded by BN118_0970 or BN118_0972 or BN118_3284. KEGG R04741.
- H2O + trans-dodec-2-enoyl-CoA(4-) ⇌ (S)-3-hydroxylauroyl-CoA in the intracellular. (S)-3-Hydroxydodecanoyl-CoA hydro-lyase (EC 4.2.1.17, 4.2.1.74), encoded by BN118_0253 or BN118_0354 or BN118_0379 or BN118_0535 or BN118_0972. KEGG R04170.
- H(+) + NADH(2-) + 3-oxotetradecanoyl-CoA ⇌ (S)-3-hydroxytetradecanoyl-CoA + NAD(+) in the intracellular. (S)-3-Hydroxytetradecanoyl-CoA:NAD+ oxidoreductase (EC 1.1.1.211, 1.1.1.35), encoded by BN118_0970 or BN118_0972 or BN118_3284. KEGG R04739.
- H2O + trans-tetradec-2-enoyl-CoA ⇌ (S)-3-hydroxytetradecanoyl-CoA in the intracellular. (S)-3-Hydroxytetradecanoyl-CoA hydro-lyase (EC 4.2.1.17, 4.2.1.74), encoded by BN118_0253 or BN118_0354 or BN118_0379 or BN118_0535 or BN118_0972. KEGG R04740.
- H(+) + NADH(2-) + 3-oxopalmitoyl-CoA(4-) ⇌ NAD(+) + (S)-3-hydroxypalmitoyl-CoA in the intracellular. (S)-3-Hydroxyhexadecanoyl-CoA:NAD+ oxidoreductase (EC 1.1.1.211, 1.1.1.35), encoded by BN118_0970 or BN118_0972 or BN118_3284. KEGG R04737.
- H2O + (E)-hexadec-2-enoyl-CoA ⇌ (S)-3-hydroxypalmitoyl-CoA in the intracellular. (S)-3-Hydroxyhexadecanoyl-CoA hydro-lyase (EC 4.2.1.17, 4.2.1.74), encoded by BN118_0253 or BN118_0354 or BN118_0379 or BN118_0535 or BN118_0972. KEGG R04738.
- H(+) + (E)-hexadec-2-enoyl-CoA + NADPH ⇌ NADP(+) + palmitoyl-CoA in the intracellular. hexadecanoyl-CoA:NADP+ trans-2-oxidoreductase (EC 1.3.1.38, 1.3.1.8), encoded by BN118_0974. KEGG R01278.
- H(+) + NADPH + trans-tetradec-2-enoyl-CoA ⇌ myristoyl-CoA(4-) + NADP(+) in the intracellular. trans-Tetradec-2-enoyl-CoA reductase (EC 1.3.1.38, 1.3.1.8), encoded by BN118_0974. KEGG R03989.
- H(+) + NADPH + trans-dodec-2-enoyl-CoA(4-) ⇌ lauroyl-CoA(4-) + NADP(+) in the intracellular. trans-Dodec-2-enoyl-CoA reductase (EC 1.3.1.38, 1.3.1.8), encoded by BN118_0974. KEGG R03856.
- H(+) + trans-dec-2-enoyl-CoA + NADPH ⇌ decanoyl-CoA + NADP(+) in the intracellular. trans-Dec-2-enoyl-CoA reductase (EC 1.3.1.38, 1.3.1.8), encoded by BN118_0974. KEGG R04753.
- H(+) + NADPH + trans-oct-2-enoyl-CoA ⇌ octanoyl-CoA(4-) + NADP(+) in the intracellular. trans-Oct-2-enoyl-CoA reductase (EC 1.3.1.38, 1.3.1.8), encoded by BN118_0974. KEGG R03776.
- H(+) + NADPH + trans-hex-2-enoyl-CoA ⇌ NADP(+) + hexanoyl-CoA in the intracellular. trans-Hex-2-enoyl-CoA reductase (EC 1.3.1.38, 1.3.1.8), encoded by BN118_0974. KEGG R06985.
- H2O + palmitoyl-CoA ⇌ H(+) + palmitate + CoA in the intracellular. Palmitoyl-CoA hydrolase (EC 3.1.2.2, 3.1.2.22), encoded by BN118_3032 or BN118_2127 or BN118_3036. KEGG R01274.

Genes: BN118_0419, BN118_0973, BN118_1707, BN118_2069, BN118_2190, BN118_3285, BN118_3323, BN118_3437, BN118_0970, BN118_0972, BN118_3284, BN118_0253, BN118_0354, BN118_0379, BN118_0535, BN118_3032, BN118_2127, BN118_3036, BN118_0974

Subsystem: Fatty acid elongation